Organism: Saccharomyces cerevisiae
Category: Metabolite Pathway / Metabolic

Summary:
The biosynthesis of cardiolipin (CL) begins in the endoplasmic reticulum. Glycerone phosphate interacts with an NADPH resulting in the release of NADP and glycerol 3-phosphate. Glycerol 3-phosphate reacts with glycerol-3-phosphate O-acyltransferase resulting in the release of 1-acyl-sn-glycerol 3-phosphate (lysophosphatidic acid or LysoPA). The resulting compound reacts with an acyl-CoA via lysophosphatidate acyltransferase, resulting in the release of a phosphatidic acid (PA or 1,2-diacyl-sn-glycerol 3-phosphate). Phosphatidic acid is transported to the mitochondrial outer membrane. Once in, it gets transported into the mitochondrial inner membrane. The phosphatidic acid reacts with cytidine triphosphate through a phosphatidate cytidyltransferase resulting in the release of a CDP-diacylglycerol (CDP-DG). The resulting compound reacts with a glycerol 3-phosphate through a CDP-diacylglycerol-glycerol-3-phosphate 3-phosphatidyltransferase resulting in the release of cytidine monophosphate and phosphatidylglycerophosphate (PGP). PGP reacts with phosphatidylglycerophosphatase GEP4 resulting in the release of phosphatidylglycerol (PG). PG reacts with a CDP-DG through a cardiolipin synthase resulting in the release of CL and cytidine monophosphate. Cardiolipin remodelling begins with the removal of an acyl chain to form 1-monolysocardiolipin (1-MLCL) via the lipase Cld1p. This is followed by the enzyme Taz1p transferring an acyl chain from a phospholipid (e.g. phosphatidylcholine) to reform cardiolipin.

Reactions:
1. Hydrogen Ion + Glycerone phosphate + NADPH => NADP + Glycerol 3-phosphate
2. (2E)-Hexadecenoyl-CoA + Glycerol 3-phosphate => Coenzyme A + 1-palmitoylglycerol 3-phosphate; catalyst: Glycerol-3-phosphate O-acyltransferase (GPT2, SCT1)
3. Palmityl-CoA + 1-palmitoylglycerol 3-phosphate => Coenzyme A + PA(14:1(11Z)/14:1(11Z)); catalyst: oleoyl-CoA: lysophosphatidate acyltransferase (LOA1, ALE1, TGL4, SLC1, TGL5)
4. Transport: PA(14:1(11Z)/14:1(11Z)) [Mitochondrial Outer Membrane] => PA(14:1(11Z)/14:1(11Z)) [Inner Membrane]; transporter: Ups1/Mdm35p heterodimer (UPS1, MDM35)
5. Transport: PA(14:1(11Z)/14:1(11Z)) [Endoplasmic Reticulum] => PA(14:1(11Z)/14:1(11Z)) [Mitochondrial Outer Membrane]; transporter: ERMES COMPLEX (MMM1, MDM12, MDM10, MDM34)
6. Cytidine triphosphate + PA(14:1(11Z)/14:1(11Z)) + Hydrogen Ion => Pyrophosphate + CDP-DG(14:1(11Z)/14:1(11Z)); catalyst: Phosphatidate cytidylyltransferase (CDS1, TAM41); EC 2.7.7.41
7. CDP-DG(14:1(11Z)/14:1(11Z)) + Glycerol 3-phosphate => Cytidine monophosphate + PGP(16:0/16:0) + Hydrogen Ion; catalyst: CDP-diacylglycerol--glycerol-3-phosphate 3-phosphatidyltransferase (PGS1); EC 2.7.8.5
8. Water + PGP(16:0/16:0) => PG(16:0/16:0) + Phosphate; catalyst: Phosphatidylglycerophosphatase GEP4, mitochondrial (GEP4); EC 3.1.3.27
9. PG(16:0/16:0) + CDP-DG(16:0/24:0) => Cytidine monophosphate + Hydrogen Ion + CL(14:1(11Z)/14:1(11Z)/16:0/24:0); catalyst: Cardiolipin synthase (CMP-forming) (CRD1); EC 2.7.8.41
10. CL(14:1(11Z)/14:1(11Z)/16:0/24:0) => CL(14:1(11Z)/14:1(11Z)/16:0/24:0) (the change is not specified)
11. CL(14:1(11Z)/14:1(11Z)/16:0/24:0) => 1-MLCL(0:0/16:0/16:0/16:0); catalyst: lipase Cldp1 (CENPK1137D_3078)
12. 1-MLCL(0:0/16:0/16:0/16:0) => 2-MLCL(16:0/16:0/16:0/0:0)
13. 2-MLCL(16:0/16:0/16:0/0:0) => 2-MLCL(16:0/16:0/16:0/0:0) (the change is not specified)
14. 2-MLCL(16:0/16:0/16:0/0:0) => CL(14:1(11Z)/14:1(11Z)/16:0/24:0); catalyst: transacylase Taz1p (CENPK1137D_1833)

Proteins:
Glycerol-3-phosphate O-acyltransferase 2 (GPT2, P36148); Glycerol-3-phosphate O-acyltransferase 1 (SCT1, P32784); acyl-CoA:lyso-phospholipid acyltransferase (ALE1, Q08548); Probable 1-acyl-sn-glycerol-3-phosphate acyltransferase (SLC1, P33333); Lipase 4 (TGL4, P36165); Lysophosphatidic acid:oleoyl-CoA acyltransferase 1 (LOA1, Q06508); Lipase 5 (TGL5, Q12043); CDP-diacylglycerol--glycerol-3-phosphate 3-phosphatidyltransferase (PGS1, P25578); Phosphatidate cytidylyltransferase, mitochondrial (TAM41, P53230); Phosphatidylglycerophosphatase GEP4, mitochondrial (GEP4, P38812); Protein UPS1, mitochondrial (UPS1, Q05776); Mitochondrial distribution and morphology protein 34 (MDM34, P53083); Phosphatidate cytidylyltransferase (CDS1, P38221); Mitochondrial distribution and morphology protein 35 (MDM35, O60200); Maintenance of mitochondrial morphology protein 1 (MMM1, P41800); Mitochondrial distribution and morphology protein 10 (MDM10, P18409); Mitochondrial distribution and morphology protein 12 (MDM12, Q92328); Cardiolipin synthase (CMP-forming) (CRD1, Q07560); lipase Cldp1 (CENPK1137D_3078, N1P9W4); transacylase Taz1p (CENPK1137D_1833, N1NWI7)

Metabolites:
(2E)-Hexadecenoyl-CoA; 1-MLCL(0:0/16:0/16:0/16:0); 1-palmitoylglycerol 3-phosphate; 2-MLCL(16:0/16:0/16:0/0:0); CDP-DG(14:1(11Z)/14:1(11Z)); CDP-DG(16:0/24:0); CL(14:1(11Z)/14:1(11Z)/16:0/24:0); Coenzyme A; Cytidine monophosphate; Cytidine triphosphate; Glycerol 3-phosphate; Glycerone phosphate; Hydrogen Ion; NADP; NADPH; PA(14:1(11Z)/14:1(11Z)); PG(16:0/16:0); PGP(16:0/16:0); Palmityl-CoA; Phosphate; Pyrophosphate; Water

References:
PMID 8196651, PMID 7961476, PMID 15210723, PMID 7476212, PMID 8789261, PMID 9169874, PMID 11544256, PMID 8196765, PMID 24374639, PMID 7608137, PMID 1332308, PMID 8972579, PMID 8203164

Pathway: Cardiolipin Biosynthesis CL(14:1(11Z)/14:1(11Z)/16:0/24:0) (SMP0008541, PW009399)